filtered-Reactions.tbl (DriesClose/Validation-PaRMMoSaHN): N10-formyl-tetrahydrofolate biosynthesis
Organism: an organism or community that the file does not name
10 reactions and 4 genes.

1. 5,10-methylenetetrahydrofolate:NADP+ oxidoreductase, EC 1.5.1.5
   NADP + 5-10-Methylenetetrahydrofolate <=> NADPH + 5-10-Methenyltetrahydrofolate  (cytosol)
   Genes: BPNJPA_09025

2. 5,10-Methenyltetrahydrofolate 5-hydrolase(decyclizing), EC 3.5.4.9
   H2O + 5-10-Methenyltetrahydrofolate <=> H+ + 10-Formyltetrahydrofolate  (cytosol)
   Genes: BPNJPA_09025

3. 5,6,7,8-Tetrahydrofolate:NAD+ oxidoreductase, EC 1.5.1.3, 1.5.1.4
   NAD + Tetrahydrofolate <=> H+ + NADH + Dihydrofolate  (cytosol)
   Genes: BPNJPA_03060 or BPNJPA_06420

4. 5,6,7,8-Tetrahydrofolate:NADP+ oxidoreductase, EC 1.5.1.3, 1.5.1.4
   NADP + Tetrahydrofolate <=> H+ + NADPH + Dihydrofolate  (cytosol)
   Genes: BPNJPA_03060 or BPNJPA_06420

5. Dihydrofolate:NAD+ oxidoreductase, EC 1.5.1.3, 1.5.1.4
   NAD + Dihydrofolate <=> H+ + NADH + Folate  (cytosol)
   Genes: BPNJPA_03060 or BPNJPA_06420

6. Dihydrofolate:NADP+ oxidoreductase, EC 1.5.1.3, 1.5.1.4
   H+ + NADPH + Folate => NADP + Dihydrofolate  (cytosol)
   Genes: BPNJPA_03060 or BPNJPA_06420

7. 5,6,7,8-tetrahydrofolate:NADP+ oxidoreductase, EC 1.5.1.3, 1.5.1.4
   2 H+ + 2 NADPH + Folate => 2 NADP + Tetrahydrofolate  (cytosol)
   Genes: BPNJPA_03060 or BPNJPA_06420

8. 5,10-Methylenetetrahydrofolate:glycine hydroxymethyltransferase, EC 2.1.2.1
   H2O + Glycine + 5-10-Methylenetetrahydrofolate <=> L-Serine + Tetrahydrofolate  (cytosol)
   Genes: BPNJPA_09580

9. 5,10-methylenetetrahydromethanopterin:glycine hydroxymethyltransferase, EC 2.1.2.1
   L-Serine + H4MPT => H2O + Glycine + 5,10-Methylenetetrahydromethanopterin  (cytosol)
   Genes: BPNJPA_09580 Closed in the default model.

10. 5,6,7,8-Tetrahydrofolate:NAD+ oxidoreductase, EC 1.5.1.3, 1.5.1.4
   2 H+ + 2 NADH + Folate => 2 NAD + Tetrahydrofolate  (cytosol)
   Genes: BPNJPA_03060 or BPNJPA_06420

Genes: BPNJPA_03060, BPNJPA_06420, BPNJPA_09580, BPNJPA_09025